Organism: Mus musculus
Category: Metabolic

Summary
A triglyceride (TG, triacylglycerol, TAG, or triacylglyceride) is an ester derived from glycerol and three fatty acids. Triglycerides are the main constituents of body fat in humans and other animals, as well as vegetable fat. They are also present in the blood to enable the bidirectional transference of adipose fat and blood glucose from the liver, and are a major component of human skin oils (Wikipedia). De novo biosynthesis of triglycerides is also known as the phosphatidic acid pathway, and it is mainly associated with the liver and adipose tissue. All membrane-localized enzymes are coloured dark green in the image. First, dihydroxyacetone phosphate (or glycerone phosphate) from glycolysis is used by the cytosolic enzyme glycerol-3-phosphate dehydrogenase [NAD(+)] to synthesize sn-glycerol 3-phosphate. Second, the mitochondrial outer membrane enzyme glycerol-3-phosphate acyltransferase esterifies an acyl-group to the sn-1 position of sn-glycerol 3-phosphate to form 1-acyl-sn-glycerol 3-phosphate (lysophosphatidic acid or LPA). The next three steps are localized to the endoplasmic reticulum membrane. The enzyme 1-acyl-sn-glycerol-3-phosphate acyltransferase converts LPA into phosphatidic acid (1,2-diacyl-sn-glycerol 3-phosphate) by esterifying an acyl-group to the sn-2 position of the glycerol backbone. Next, magnesium-dependent phosphatidate phosphatase catalyzes the conversion of phosphatidic acid into diacylglycerol. Last, the enzyme diacylglycerol O-acyltransferase synthesizes triacylglycerol from diacylglycerol and a fatty acyl-CoA.

Proteins
Diacylglycerol O-acyltransferase 1 (Dgat1, Q9Z2A7); Glycerol-3-phosphate acyltransferase 1, mitochondrial (Gpam, Q61586); Phosphatidate phosphatase LPIN1 (Lpin1, Q91ZP3); 1-acyl-sn-glycerol-3-phosphate acyltransferase beta (Agpat2, Q8K3K7); Glycerol-3-phosphate dehydrogenase [NAD(+)], cytoplasmic (Gpd1, P13707)

Metabolites
Coenzyme A; DG(20:0/i-16:0/0:0); Dihydroxyacetone phosphate; Eicosanoyl-CoA; Glycerol 3-phosphate; Hydrogen Ion; Isohexadecanoyl-CoA; Isotetracosanoyl-CoA; LPA(20:0/0:0); NAD; NADH; PA(20:0/i-16:0); Phosphate; TG(20:0/i-16:0/i-24:0); Water

Reactions and transport
1. NADH + Dihydroxyacetone phosphate + Hydrogen Ion => NAD + Glycerol 3-phosphate; enzyme: Glycerol-3-phosphate dehydrogenase [NAD(+)], cytoplasmic (Gpd1)
2. Eicosanoyl-CoA + Glycerol 3-phosphate => Coenzyme A + LPA(20:0/0:0); enzyme: Glycerol-3-phosphate acyltransferase 1, mitochondrial (Gpam)
3. Transport: LPA(20:0/0:0) [Mitochondrial Outer Membrane] => LPA(20:0/0:0) [Endoplasmic Reticulum Membrane]
4. LPA(20:0/0:0) + Isohexadecanoyl-CoA => Coenzyme A + PA(20:0/i-16:0); enzyme: 1-acyl-sn-glycerol-3-phosphate acyltransferase beta (Agpat2)
5. PA(20:0/i-16:0) + Water => DG(20:0/i-16:0/0:0) + Phosphate; enzyme: Phosphatidate phosphatase LPIN1 (Lpin1)
6. Isotetracosanoyl-CoA + DG(20:0/i-16:0/0:0) => Coenzyme A + TG(20:0/i-16:0/i-24:0); enzyme: Diacylglycerol O-acyltransferase 1 (Dgat1)

Linked pathways
Glycolysis via Dihydroxyacetone phosphate

Pathway: De Novo Triacylglycerol Biosynthesis TG(20:0/i-16:0/i-24:0) (SMP0102096, PW103136)